1307444.5 (emmamglass/PATHGENN): Arginine and proline metabolism
Organism: Fusobacterium hwasookii ChDC F300
21 reactions and 17 genes.
The model file names no subsystems; reactions are grouped by the subsystem or pathway that their identifiers have in BiGG, VMH, KEGG or MetaCyc, so a group may be only a fragment of its pathway.
The model names genes by KEGG entries, such as fhw:RN87_05310. These are probably homologs, not this organism's own genes.

1. N4-Acetylaminobutanal:NAD+ oxidoreductase (rxn33696_c), EC 1.2.1.3
   N4-Acetylaminobutanal + H2O + NAD <-> 4-Acetamidobutanoate + NADH + 2 H+  (cytosol)
   Genes: fhw:RN87_05310

2. 4-Aminobutyraldehyde:NAD+ oxidoreductase (rxn33132_c), EC 1.2.1.3
   4-Aminobutanal + H2O + NADP <-> GABA + NADPH + 2 H+  (cytosol)
   Genes: fhw:RN87_05310

3. 1-pyrroline dehydrogenase (rxn30209_c), EC 1.2.1.-, 1.2.1.19, 1.2.1.3
   H2O + NAD + 4-Aminobutanal <-> NADH + 2 H+ + GABA  (cytosol)
   Genes: fhw:RN87_05310

4. Urea:carbon-dioxide ligase (ADP-forming) (rxn35318_c), EC 6.3.4.6
   Urea + ATP + H2CO3 <-> Allophanate + ADP + Phosphate + H+  (cytosol)
   Genes: htq:FRZ44_06530

5. Urea-1-carboxylate amidohydrolase (rxn00002_c), EC 3.5.1.54
   Allophanate + H2O + 3 H+ -> 2 CO2 + 2 NH3  (cytosol)
   Genes: rru:Rru_A1505 or ndp:E2C04_14660

6. 5-Aminopentanoate:lipoate oxidoreductase (cyclizing) (rxn15368_c), EC 1.21.4.1
   (R)-Lipoic acid + 5-Aminopentanoate <-> D-Proline + Dihydrolipoate  (cytosol)
   Genes: fhw:RN87_08680

7. Proline Racemase (rxn00933_c), EC 5.1.1.4
   L-Proline -> D-Proline  (cytosol)
   Genes: apra:G3A50_21160

8. 4-Guanidinobutanamide amidohydrolase (rxn38142_c), EC 3.5.1.4
   4-Guanidinobutanamide + H2O -> 4-Guanidinobutanoate + NH3  (cytosol)
   Genes: vei:Veis_0353 or lagg:B0E33_10030

9. 1-pyrroline-5-carboxylate reductase (rxn38909_c), EC 1.5.1.2
   NADP + L-Proline <-> 1-Pyrroline-5-carboxylate + NADPH + 2 H+  (cytosol)
   Genes: fpla:A4U99_07255

10. 1-pyrroline-5-carboxylate reductase (rxn38910_c), EC 1.5.1.2
   NAD + L-Proline <-> NADH + 2 H+ + 1-Pyrroline-5-carboxylate  (cytosol)
   Genes: fpla:A4U99_07255

11. HPROa (rxn30397_c), EC 1.5.1.2
   trans-4-Hydroxy-L-proline + NAD <-> 3-Hydroxy-L-1-pyrroline-5-carboxylate + NADH + 2 H+  (cytosol)
   Genes: fpla:A4U99_07255

12. L-hydroxyproline dehydrogenase (NADP) (rxn30398_c), EC 1.5.1.2
   NADP + trans-4-Hydroxy-L-proline <-> NADPH + 2 H+ + 3-Hydroxy-L-1-pyrroline-5-carboxylate  (cytosol)
   Genes: fpla:A4U99_07255

13. L-erythro-4-Hydroxyglutamate:2-oxoglutarate aminotransferase (rxn32253_c), EC 2.6.1.1, 2.6.1.23
   (2S,4R)-2-amino-4-hydroxypentanedioate + 2-Oxoglutarate <-> (2R)-2-hydroxy-4-oxopentanedioate + L-Glutamate  (cytosol)
   Genes: fhw:RN87_08730

14. Amino-Acid N-Acetyltransferase (rxn33610_c), EC 2.3.1.1
   Acetyl-CoA + L-Glutamate -> N-Acetyl-L-glutamate + CoA + H+  (cytosol)
   Genes: ade:Adeh_1022

15. N-acetyl-L-citrulline amidohydrolase (rxn28377_c), EC 3.5.1.16
   N-Acetyl-L-citrulline + H2O <-> Acetate + Citrulline  (cytosol)
   Genes: hli:HLI_15790

16. 2-N-acetyl-L-ornithine amidohydrolase (rxn30596_c), EC 3.5.1.14, 3.5.1.16
   N-Acetylornithine + H2O <-> Acetate + Ornithine  (cytosol)
   Genes: hli:HLI_15790

17. Carbamoyl-phosphate:L-ornithine carbamoyltransferase (rxn28051_c), EC 2.1.3.3
   Ornithine + Carbamoylphosphate -> Citrulline + Phosphate + H+  (cytosol)
   Genes: csci:HDCHBGLK_00892

18. Ornithine Decarboxylase (rxn31977_c), EC 4.1.1.17
   Ornithine + H+ -> CO2 + Putrescine  (cytosol)
   Genes: nsh:GXM_10276

19. Acetyl-Coa:Putrescine N-Acetyltransferase (rxn00855_c), EC 2.3.1.57
   Putrescine + Acetyl-CoA -> N-Acetylputrescine + CoA + H+  (cytosol)
   Genes: hhw:NCTC503_00024

20. ARGDC (rxn35371_c), EC 4.1.1.19
   L-Arginine + H+ <-> Agmatine + CO2  (cytosol)
   Genes: fhw:RN87_05530

21. Creatinine iminohydrolase (rxn02090_c), EC 3.5.4.1, 3.5.4.21
   Creatinine + H2O + H+ <-> N-Methylhydantoin + NH3  (cytosol)
   Genes: loki:Lokiarch_40350